Mycolic acid biosynthesis - Selenomonas sp. oral taxon 136
KEGG pathway selo00074
Organism: Selenomonas sp. oral taxon 136 (Prokaryotes > Bacteria > other Bacillota > Selenomonas)
Genes are placed on KEGG's reference pathway by orthology. The organism may not use every step.
Class: Metabolism > Lipid metabolism

Mycolic acids are alpha-alkyl, beta-hydroxy long-chain fatty acids, which are essential components of the cell walls of mycobacteria and related bacteria such as Nocardia and Rhodococcus. The structures of mycolic acids are composed of a meromycolic chain and an alpha-branch. Functional groups and carbon chain lengths vary depending on the genus, species and strain levels of bacteria. Corynebacteria also synthesize mycolic acids, called corynomycolic acids, which are shorter and less modified than mycobacterial mycolic acids. In mycobacteria, the biosynthetic pathway starts with de novo synthesis and elongation of fatty acids by FAS I and FAS II, respectively. FAS II products undergo further elongation, desaturation and modification to produce meromycolic acids, while carboxylation of very-long-chain acyl-CoA further elongated by FAS I yields carboxyacyl-CoA (alpha-branch). Mycolic beta-ketoester formed by condensation of the activated meromycolic chain and the carboxylated acyl chain, upon reduction, leads to the mature mycolate, TMM (trehalose monomycolate). Mycolyltransferase (Ag85) then catalyzes the transfer of a mycolate from TMM to the cell wall arabinogalactan and to other TMMs to form mAGP and TDM (trehalose dimycolate), respectively.

Reactions:
* Malonyl-CoA + Acyl-carrier protein => Malonyl-[acyl-carrier protein]. Malonyl-CoA + Acyl-carrier protein <=> CoA + Malonyl-[acyl-carrier protein] (R01626, EC 2.3.1.39). Catalysed by [acyl-carrier-protein] S-malonyltransferase: AXE86_09765.
* Apo-[acyl-carrier protein] => Acyl-carrier protein. CoA + Apo-[acyl-carrier protein] <=> Adenosine 3',5'-bisphosphate + Acyl-carrier protein (R01625, EC 2.7.8.7). Catalysed by holo-[acyl-carrier protein] synthase: AXE86_08180.

Other genes on the map:
* AXE86_09775: acyl carrier protein [K02078]
